SRR9220656.asm1 (Gibbons-Lab/2021_microbiome_course_data): Channel-type facilitator
Organism: an organism or community that the file does not name
3 reactions and 10 genes.
The model file names no subsystems; reactions are grouped by the subsystem or pathway that their identifiers have in BiGG, VMH, KEGG or MetaCyc, so a group may be only a fragment of its pathway.

- H+ [extracellular space] + Potassium [cytosol] → H+ [cytosol] + Potassium [extracellular space]. Potassium transport out via proton antiport, encoded by k141_120_198.
- Nitrite [cytosol] ⇌ Nitrite [extracellular space]. Nitrite transport, extracellular, encoded by k141_116_2 or k141_194_106 or k141_2_11 or k141_53_32 or k141_57_184.
- Zinc [extracellular space] → Zinc [cytosol]. Cation Diffusion Facilitator (Cdf) Tcdb:2.A.4.2.3, encoded by k141_100_33 or k141_198_35 or k141_57_12 or k141_73_81.

Genes: k141_120_198, k141_116_2, k141_194_106, k141_2_11, k141_53_32, k141_57_184, k141_100_33, k141_198_35, k141_57_12, k141_73_81